One subsystem of Model Exported from COBRA Toolbox (emilpaulitz/PCM), a genome-scale metabolic model of an organism or community that the file does not name: 30 reactions and 54 genes.

reaction | equation | compartment | EC | gene rule | PMID
carbamoyl-phosphate:L-aspartate carbamoyltransferase | Aspartate + Carbamoyl phosphate -> Orthophosphate + H+, proton + N-Carbamoyl-L-aspartate | chloroplast | 2.1.3.2 | LOC102596994 or lcl_NW_006239054.1_prot_XP_006350935.1_16066 | -
ATP:dTDP phosphotransferase | Adenosine 5-triphosphate + H+, proton + dTDP <-> Adenosine 5-diphosphate + dTTP | chloroplast | 2.7.4.6 | LOC102594235 or LOC102604726 or lcl_NW_006238976.1_prot_NP_001274858.1_7223 | -
ATP:UMP phosphotransferase | Adenosine 5-triphosphate + Uridine 5-phosphate <-> Adenosine 5-diphosphate + Uridine diphosphate | chloroplast | 2.7.4.14, 2.7.4.22 | LOC102587515 | -
ATP:dCDP phosphotransferase | Adenosine 5-triphosphate + H+, proton + dCDP <-> Adenosine 5-diphosphate + dCTP | chloroplast | 2.7.4.6 | LOC102594235 or LOC102604726 or lcl_NW_006238976.1_prot_NP_001274858.1_7223 | -
ATP:dUDP phosphotransferase | Adenosine 5-triphosphate + dUDP <-> Adenosine 5-diphosphate + dUTP | chloroplast | 2.7.4.6 | LOC102594235 or LOC102604726 or lcl_NW_006238976.1_prot_NP_001274858.1_7223 | -
ATP:CMP phosphotransferase | Adenosine 5-triphosphate + Cytidine 5-monophosphate <-> Adenosine 5-diphosphate + CDP | chloroplast | 2.7.4.14, 2.7.4.25 | - | -
ATP:CDP phosphotransferase | Adenosine 5-triphosphate + CDP -> Adenosine 5-diphosphate + Cytidine triphosphate | chloroplast | 2.7.4.6 | LOC102594235 or LOC102604726 or lcl_NW_006238976.1_prot_NP_001274858.1_7223 | -
dUTP nucleotidohydrolase | H2O, water + dUTP -> Orthophosphate + H+, proton + dUDP | chloroplast | 3.6.1.39 | lcl_NC_008096.2_prot_YP_635643.1_26 or lcl_NC_008096.2_prot_YP_635643.1_37908 or lcl_NC_008096.2_prot_YP_635646.1_29 or lcl_NC_008096.2_prot_YP_635646.1_37911 or lcl_NW_006238930.1_prot_XP_006338388.1_589 or lcl_NW_006238934.1_prot_XP_006339014.1_1332 or lcl_NW_006238934.1_prot_XP_006339015.1_1333 or lcl_NW_006238952.1_prot_XP_006341485.1_4396 or lcl_NW_006238954.1_prot_XP_006341820.1_4764 or lcl_NW_006238958.1_prot_XP_006342112.1_5160 or lcl_NW_006239000.1_prot_XP_006346054.1_9980 or lcl_NW_006239005.1_prot_XP_006346636.1_10721 or lcl_NW_006239028.1_prot_XP_006348897.1_13534 or lcl_NW_006239028.1_prot_XP_006348898.1_13535 or lcl_NW_006239043.1_prot_XP_006350212.1_15171 or lcl_NW_006239048.1_prot_XP_006350397.1_15427 or lcl_NW_006239048.1_prot_XP_015165544.1_15428 or lcl_NW_006239051.1_prot_XP_006350578.1_15674 or lcl_NW_006239074.1_prot_XP_006352922.1_18519 or lcl_NW_006239083.1_prot_XP_006353646.1_19383 or lcl_NW_006239118.1_prot_XP_006355252.2_21466 or lcl_NW_006239212.1_prot_XP_006359121.1_26450 or lcl_NW_006239212.1_prot_XP_006359122.1_26449 or lcl_NW_006239212.1_prot_XP_006359123.1_26448 or lcl_NW_006239212.1_prot_XP_006359124.1_26447 or lcl_NW_006239212.1_prot_XP_006359125.1_26446 or lcl_NW_006239263.1_prot_XP_006361060.1_28751 or lcl_NW_006239884.1_prot_XP_006367832.1_37382 | -
5,10-methylenetetrahydrofolate,NADPH:dUMP C-methyltransferase | NADPH + H+, proton + 5,10-Methylenetetrahydrofolate + dUMP -> NADP+ + 5,6,7,8-Tetrahydrofolate + dTMP | chloroplast | 2.1.1.148 | lcl_NW_006238977.1_prot_XP_006344046.1_7435 or lcl_NW_006238977.1_prot_XP_015162658.1_7434 | -
dUTP nucleotidohydrolase | H2O, water + H+, proton + dUTP -> Diphosphate, Pyrophosphate + dUMP | chloroplast | 3.6.1.23 | unknown gene | -
UMP:diphosphate phospho-alpha-D-ribosyltransferase | Diphosphate, Pyrophosphate + Uridine 5-phosphate <-> Uracil + 5-Phosphoribosyl 1-pyrophosphate | chloroplast | 2.4.2.9 | LOC102592632 | -
orotidine-5'-phosphate:diphosphate phospho-alpha-D-ribosyl-transferase | Diphosphate, Pyrophosphate + Orotidine 5'-phosphate <-> 2 H+, proton + 5-Phosphoribosyl 1-pyrophosphate + Orotate | chloroplast | 2.4.2.10 | Potri.003G198500 or Potri.001G026300 | -
3-ureidopropanoate amidohydrolase | H2O, water + H+, proton + 3-Ureidopropionate -> CO2, carbon dioxide + Ammonia + beta-Alanine | chloroplast | 3.5.1.6 | unknown gene | -
cytidine aminohydrolase | H2O, water + H+, proton + Cytidine -> Ammonia + Uridine | chloroplast | 3.5.4.5 | Potri.006G150600 or Potri.018G066400 | -
ATP:uridine 5'-phosphotransferase | Adenosine 5-triphosphate + Uridine -> Adenosine 5-diphosphate + H+, proton + Uridine 5-phosphate | chloroplast | 2.7.1.213, 2.7.1.48 | lcl_NW_006239083.1_prot_XP_006353646.1_19383 | -
UTP:formate 2'-oxidoreductase | Formate + Uridine triphosphate + H+, proton -> H2O, water + CO2, carbon dioxide + dUTP | chloroplast | 1.1.98.6 | - | -
cytidine-5'-monophosphate phosphohydrolase | H2O, water + Cytidine 5-monophosphate -> Orthophosphate + Cytidine | chloroplast | 3.1.3.5, 3.1.3.91 | lcl_NW_006239038.1_prot_XP_015165258.1_14734 | -
ATP:cytidine 5'-phosphotransferase | Adenosine 5-triphosphate + Cytidine -> Adenosine 5-diphosphate + Cytidine 5-monophosphate + H+, proton | chloroplast | 2.7.1.213, 2.7.1.48 | lcl_NW_006239083.1_prot_XP_006353646.1_19383 | -
ATP:pseudouridine 5'-phosphotransferase | Adenosine 5-triphosphate + H+, proton + Pseudouridine -> Adenosine 5-diphosphate + Pseudouridine 5'-phosphate | chloroplast | 2.7.1.83 | Potri.004G151600 or Potri.004G152100 | -
uracil hydro-lyase (adding D-ribose 5-phosphate;pseudouridine-5'-phosphate-forming) | 2 H+, proton + Uracil + D-Ribose 5-phosphate <-> H2O, water + Pseudouridine 5'-phosphate | chloroplast | 4.2.1.70 | Potri.013G154200 or Potri.009G048600 or Potri.002G014366 or Potri.005G199300 or Potri.002G014432 or Potri.005G247000 or Potri.001G254001 | -
uridine 5'-monophosphate phosphohydrolase | H2O, water + Uridine 5-phosphate -> Orthophosphate + Uridine | chloroplast | 3.1.3.5 | lcl_NW_006239038.1_prot_XP_015165258.1_14734 | -
GTP:uridine 5'-phosphotransferase | Guanosine triphosphate + Uridine -> Guanosine diphosphate + H+, proton + Uridine 5-phosphate | chloroplast | 2.7.1.48 | lcl_NW_006239083.1_prot_XP_006353646.1_19383 | -
deoxycytidine aminohydrolase | H2O, water + H+, proton + Deoxycytidine -> Ammonia + Deoxyuridine | chloroplast | 3.5.4.5 | Potri.006G150600 or Potri.018G066400 | -
dCMP aminohydrolase | H2O, water + H+, proton + dCMP -> Ammonia + dUMP | chloroplast | 3.5.4.12 | Potri.012G097800 or Potri.015G096400 | -
5,6-dihydrouracil amidohydrolase | H2O, water + 5,6-Dihydrouracil <-> 3-Ureidopropionate | chloroplast | 3.5.2.2 | unknown gene | -
dCTP aminohydrolase | H2O, water + dCTP -> Ammonia + 3 H+, proton + dUTP | chloroplast | 3.5.4.13 | - | -
GTP:cytidine 5'-phosphotransferase | Guanosine triphosphate + Cytidine -> Guanosine diphosphate + Cytidine 5-monophosphate + H+, proton | chloroplast | 2.7.1.48 | lcl_NW_006239083.1_prot_XP_006353646.1_19383 | -
ATP:UDP phosphotransferase | Adenosine 5-triphosphate + Uridine diphosphate -> Adenosine 5-diphosphate + Uridine triphosphate | chloroplast | 2.7.4.6 | LOC102594235 or LOC102604726 or lcl_NW_006238976.1_prot_NP_001274858.1_7223 | -
(S)-dihydroorotate:quinone oxidoreductase | Quinone + (S)-Dihydroorotate -> Hydroquinone + Orotate | chloroplast | 1.3.5.2 | lcl_NW_006239026.1_prot_XP_006348553.1_13142 | -
orotidine-5'-phosphate carboxy-lyase (UMP-forming) | Orotidine 5'-phosphate -> CO2, carbon dioxide + 2 H+, proton + Uridine 5-phosphate | chloroplast | 4.1.1.23 | Potri.003G198500 or Potri.001G026300 | -

Genes: LOC102594235, LOC102604726, lcl_NW_006238976.1_prot_NP_001274858.1_7223, LOC102596994, lcl_NW_006239054.1_prot_XP_006350935.1_16066, LOC102587515, lcl_NW_006239083.1_prot_XP_006353646.1_19383, LOC102592632, lcl_NW_006239026.1_prot_XP_006348553.1_13142, lcl_NW_006239038.1_prot_XP_015165258.1_14734, lcl_NC_008096.2_prot_YP_635643.1_26, lcl_NC_008096.2_prot_YP_635643.1_37908, lcl_NC_008096.2_prot_YP_635646.1_29, lcl_NC_008096.2_prot_YP_635646.1_37911, lcl_NW_006238930.1_prot_XP_006338388.1_589, lcl_NW_006238934.1_prot_XP_006339014.1_1332, lcl_NW_006238934.1_prot_XP_006339015.1_1333, lcl_NW_006238952.1_prot_XP_006341485.1_4396, lcl_NW_006238954.1_prot_XP_006341820.1_4764, lcl_NW_006238958.1_prot_XP_006342112.1_5160, lcl_NW_006239000.1_prot_XP_006346054.1_9980, lcl_NW_006239005.1_prot_XP_006346636.1_10721, lcl_NW_006239028.1_prot_XP_006348897.1_13534, lcl_NW_006239028.1_prot_XP_006348898.1_13535, lcl_NW_006239043.1_prot_XP_006350212.1_15171, lcl_NW_006239048.1_prot_XP_006350397.1_15427, lcl_NW_006239048.1_prot_XP_015165544.1_15428, lcl_NW_006239051.1_prot_XP_006350578.1_15674, lcl_NW_006239074.1_prot_XP_006352922.1_18519, lcl_NW_006239118.1_prot_XP_006355252.2_21466, lcl_NW_006239212.1_prot_XP_006359121.1_26450, lcl_NW_006239212.1_prot_XP_006359122.1_26449, lcl_NW_006239212.1_prot_XP_006359123.1_26448, lcl_NW_006239212.1_prot_XP_006359124.1_26447, lcl_NW_006239212.1_prot_XP_006359125.1_26446, lcl_NW_006239263.1_prot_XP_006361060.1_28751, lcl_NW_006239884.1_prot_XP_006367832.1_37382, lcl_NW_006238977.1_prot_XP_006344046.1_7435, lcl_NW_006238977.1_prot_XP_015162658.1_7434, Potri.006G150600, Potri.018G066400, Potri.004G151600, Potri.004G152100, Potri.003G198500, Potri.001G026300, Potri.013G154200, Potri.009G048600, Potri.002G014366, Potri.005G199300, Potri.002G014432, Potri.005G247000, Potri.001G254001, Potri.012G097800, Potri.015G096400

Subsystem: Pyrimidine metabolism